One subsystem of E. coli MG1655 (complicatedZ/CGP), a genome-scale metabolic model of an organism or community that the file does not name: 20 reactions and 28 genes.
The model file names no subsystems; reactions are grouped by the subsystem or pathway that their identifiers have in BiGG, VMH, KEGG or MetaCyc, so a group may be only a fragment of its pathway.

1. Carbon-dioxide:ammonia ligase (ADP-forming,carbamate-phosphorylating), EC 6.3.4.16, 6.3.4.16-
   H2O + 2 ATP + CO2 + NH3 => 2 ADP + Phosphate + 3 H+ + Carbamoylphosphate  (cytosol)
   Genes: JFOAJCFA_02932

2. (S)-1-pyrroline-5-carboxylate:NADP+ oxidoreductase, EC 1.5.1.12
   2 H2O + NADP + 1-Pyrroline-5-carboxylate <=> NADPH + L-Glutamate + H+  (cytosol)
   Genes: JFOAJCFA_01080

3. L-Alanine:2-oxoglutarate aminotransferase, EC 2.6.1.2
   2-Oxoglutarate + L-Alanine <=> Pyruvate + L-Glutamate  (cytosol)
   Genes: JFOAJCFA_02514 or JFOAJCFA_02425

4. L-glutamine:D-fructose-6-phosphate isomerase (deaminating), EC 2.6.1.16
   L-Glutamine + D-fructose-6-phosphate <=> L-Glutamate + D-Glucosamine phosphate  (cytosol)
   Genes: JFOAJCFA_03922

5. 4-Aminobutanoate:2-oxoglutarate aminotransferase, EC 2.6.1.19
   2-Oxoglutarate + GABA <=> L-Glutamate + 4-Oxobutanoate  (cytosol)
   Genes: JFOAJCFA_02809

6. L-Glutamate:ammonia ligase (ADP-forming), EC 6.3.1.2
   ATP + NH3 + L-Glutamate => ADP + Phosphate + L-Glutamine + H+  (cytosol)
   Genes: JFOAJCFA_04070

7. L-aspartate:L-glutamine amido-ligase (AMP-forming), EC 6.3.5.4
   H2O + ATP + L-Aspartate + L-Glutamine => PPi + AMP + L-Glutamate + 2 H+ + L-Asparagine  (cytosol)
   Genes: JFOAJCFA_00721

8. L-Glutamate:NADP+ oxidoreductase (deaminating), EC 1.4.1.3, 1.4.1.4
   H2O + NADP + L-Glutamate <=> NADPH + NH3 + 2-Oxoglutarate + H+  (cytosol)
   Genes: JFOAJCFA_03380 or JFOAJCFA_03379 or JFOAJCFA_01864

9. L-Aspartate:2-oxoglutarate aminotransferase, EC 2.6.1.1
   2-Oxoglutarate + L-Aspartate <=> L-Glutamate + Oxaloacetate  (cytosol)
   Genes: JFOAJCFA_04280 or JFOAJCFA_00990

10. L-glutamate 1-carboxy-lyase (4-aminobutanoate-forming), EC 4.1.1.15
   L-Glutamate + H+ => CO2 + GABA  (cytosol)
   Genes: JFOAJCFA_03694 or JFOAJCFA_01582

11. L-Glutamate:NADP+ oxidoreductase (transaminating), EC 1.4.1.13
   NADP + 2 L-Glutamate <=> NADPH + 2-Oxoglutarate + L-Glutamine + H+  (cytosol)
   Genes: JFOAJCFA_03380 and JFOAJCFA_03379

12. L-Glutamine amidohydrolase, EC 3.5.1.2, 3.5.1.38, 6.3.5.4
   H2O + L-Glutamine => NH3 + L-Glutamate  (cytosol)
   Genes: JFOAJCFA_00526 or JFOAJCFA_01612 or JFOAJCFA_00033 or JFOAJCFA_00032

13. L-Asparagine amidohydrolase, EC 3.5.1.1, 3.5.1.38
   H2O + L-Asparagine => NH3 + L-Aspartate  (cytosol)
   Genes: JFOAJCFA_01870 or JFOAJCFA_03114

14. L-Aspartic acid:oxygen oxidoreductase (deaminating), EC 1.4.3.16, 1.4.3.2
   H2O + O2 + L-Aspartate => NH3 + H2O2 + Oxaloacetate  (cytosol)
   Genes: JFOAJCFA_02726

15. L-Aspartate:ammonia ligase (AMP-forming), EC 6.3.1.1, 6.3.5.4
   ATP + NH3 + L-Aspartate => PPi + AMP + 2 H+ + L-Asparagine  (cytosol)
   Genes: JFOAJCFA_03938

16. L-Citrulline:L-aspartate ligase (AMP-forming), EC 6.3.4.5
   ATP + L-Aspartate + Citrulline => PPi + AMP + 2 H+ + L-Argininosuccinate  (cytosol)
   Genes: JFOAJCFA_03337

17. 2-(Nomega-L-arginino)succinate arginine-lyase (fumarate-forming), EC 4.3.2.1
   L-Argininosuccinate <=> L-Arginine + Fumarate  (cytosol)
   Genes: JFOAJCFA_04169

18. L-Aspartate ammonia-lyase, EC 3.5.1.38, 4.3.1.1
   L-Aspartate <=> NH3 + Fumarate  (cytosol)
   Genes: JFOAJCFA_04385

19. Succinate-semialdehyde:NADP+ oxidoreductase, EC 1.2.1.16, 1.2.1.79
   H2O + NADP + 4-Oxobutanoate => NADPH + Succinate + 2 H+  (cytosol)
   Genes: JFOAJCFA_02808

20. Succinate-semialdehyde:NAD+ oxidoreductase, EC 1.2.1.16, 1.2.1.24
   H2O + NAD + 4-Oxobutanoate => NADH + Succinate + 2 H+  (cytosol)
   Genes: JFOAJCFA_01613

Subsystem: Alanine, aspartate and glutamate metabolism